KBase model GCF_000723465.1: Transport
Organism: Ruminococcus bicirculans (ex Wegman et al. 2014)
39 reactions and 24 genes.
The model file names no subsystems; reactions are grouped by the subsystem or pathway that their identifiers have in BiGG, VMH, KEGG or MetaCyc, so a group may be only a fragment of its pathway.

1. Lead (Pb+2) ABC transporter (rxn10344_c0)
   H2O [cytosol] + ATP [cytosol] + Pb [cytosol] → ADP [cytosol] + Phosphate [cytosol] + H+ [cytosol] + Pb [extracellular space]
   Genes: RBI_RS03945 and RBI_RS11480 and RBI_RS03965 and RBI_RS08280

2. arsenobetaine transport in via proton symport (rxn05505_c0)
   H+ [extracellular space] + ARSENOBETAINE [extracellular space] ⇌ H+ [cytosol] + ARSENOBETAINE [cytosol]
   Genes: RBI_RS03025

3. oligopeptide-transporting ATPase (rxn05542_c0), EC 3.6.3.23, 3.A.1.5.-
   H2O [cytosol] + ATP [cytosol] + L-alanylglycine [extracellular space] → ADP [cytosol] + Phosphate [cytosol] + H+ [cytosol] + L-alanylglycine [cytosol]
   Genes: (RBI_RS00610 and RBI_RS09575) or RBI_RS09580 or (RBI_RS04865 and RBI_RS09570)

4. Dipeptide transport via ABC system (ala-thr) (rxn05545_c0), EC 3.A.1.5.-
   H2O [cytosol] + ATP [cytosol] + ala-L-Thr-L [extracellular space] → ADP [cytosol] + Phosphate [cytosol] + H+ [cytosol] + ala-L-Thr-L [cytosol]
   Genes: (RBI_RS00610 and RBI_RS09575) or RBI_RS09580 or (RBI_RS04865 and RBI_RS09570)

5. Dipeptide transport via ABC system (ala-glu) (rxn05541_c0), EC 3.A.1.5.-
   H2O [cytosol] + ATP [cytosol] + ala-L-glu-L [extracellular space] → ADP [cytosol] + Phosphate [cytosol] + H+ [cytosol] + ala-L-glu-L [cytosol]
   Genes: (RBI_RS00610 and RBI_RS09575) or RBI_RS09580 or (RBI_RS04865 and RBI_RS09570)

6. salicin transport via PEP:Pyr PTS (rxn05647_c0)
   Phosphoenolpyruvate [cytosol] + Salicin [extracellular space] ⇌ Pyruvate [cytosol] + Salicin-6P [cytosol]
   Genes: RBI_RS05750 and RBI_RS12355 and RBI_RS01880

7. ATP phosphohydrolase (disaccharide-importing) (rxn05598_c0), EC 3.6.3.18
   H2O [cytosol] + ATP [cytosol] + LACT [extracellular space] → ADP [cytosol] + Phosphate [cytosol] + H+ [cytosol] + LACT [cytosol]
   Genes: RBI_RS00210

8. chromate transport out via proton antiport (rxn05526_c0), EC 2.A.51.-.-
   H+ [extracellular space] + chromate [cytosol] ⇌ H+ [cytosol] + chromate [extracellular space]
   Genes: RBI_RS07050 and RBI_RS07045

9. oligopeptide-transporting ATPase (rxn05539_c0), EC 3.6.3.23, 3.A.1.5.-
   H2O [cytosol] + ATP [cytosol] + Cys-Gly [extracellular space] → ADP [cytosol] + Phosphate [cytosol] + H+ [cytosol] + Cys-Gly [cytosol]
   Genes: (RBI_RS00610 and RBI_RS09575) or RBI_RS09580 or (RBI_RS04865 and RBI_RS09570)

10. Ammonia transport via diffusion (rxn05466_c0)
   NH3 [extracellular space] ⇌ NH3 [cytosol]
   Genes: RBI_RS10000 and RBI_RS09565

11. oligopeptide-transporting ATPase (rxn05535_c0), EC 3.6.3.23, 3.A.1.5.-
   H2O [cytosol] + ATP [cytosol] + Gly-Met [extracellular space] → ADP [cytosol] + Phosphate [cytosol] + H+ [cytosol] + Gly-Met [cytosol]
   Genes: (RBI_RS00610 and RBI_RS09575) or RBI_RS09580 or (RBI_RS04865 and RBI_RS09570)

12. oligopeptide-transporting ATPase (rxn05533_c0), EC 3.6.3.23, 3.A.1.5.-
   H2O [cytosol] + ATP [cytosol] + ala-L-asp-L [extracellular space] → ADP [cytosol] + Phosphate [cytosol] + H+ [cytosol] + ala-L-asp-L [cytosol]
   Genes: (RBI_RS00610 and RBI_RS09575) or RBI_RS09580 or (RBI_RS04865 and RBI_RS09570)

13. Gly-Phe ABC transporters (rxn12850_c0), EC 3.A.1.5.-
   H2O [cytosol] + ATP [cytosol] + Gly-Phe [extracellular space] → ADP [cytosol] + Phosphate [cytosol] + H+ [cytosol] + Gly-Phe [cytosol]
   Genes: (RBI_RS00610 and RBI_RS09575) or RBI_RS09580 or (RBI_RS04865 and RBI_RS09570)

14. Gly-Cys ABC transporters (rxn12848_c0), EC 3.A.1.5.-
   H2O [cytosol] + ATP [cytosol] + Gly-Cys [extracellular space] → ADP [cytosol] + Phosphate [cytosol] + H+ [cytosol] + Gly-Cys [cytosol]
   Genes: (RBI_RS00610 and RBI_RS09575) or RBI_RS09580 or (RBI_RS04865 and RBI_RS09570)

15. oligopeptide-transporting ATPase (rxn05547_c0), EC 3.6.3.23, 3.A.1.5.-
   H2O [cytosol] + ATP [cytosol] + Gly-Gln [extracellular space] → ADP [cytosol] + Phosphate [cytosol] + H+ [cytosol] + Gly-Gln [cytosol]
   Genes: (RBI_RS00610 and RBI_RS09575) or RBI_RS09580 or (RBI_RS04865 and RBI_RS09570)

16. riboflavin transport in via proton symport (rxn05645_c0)
   H+ [extracellular space] + Riboflavin [extracellular space] ⇌ H+ [cytosol] + Riboflavin [cytosol]
   Genes: RBI_RS07035

17. Mg2+-importing ATPase (rxn10571_c0), EC 3.6.3.2, 7.2.2.m
   H2O [cytosol] + ATP [cytosol] + Mg [extracellular space] → ADP [cytosol] + Phosphate [cytosol] + H+ [cytosol] + Mg [cytosol]

18. Gly-Try ABC transporters (rxn12851_c0), EC 3.A.1.5.-
   H2O [cytosol] + ATP [cytosol] + Gly-Tyr [extracellular space] → ADP [cytosol] + Phosphate [cytosol] + H+ [cytosol] + Gly-Tyr [cytosol]
   Genes: (RBI_RS00610 and RBI_RS09575) or RBI_RS09580 or (RBI_RS04865 and RBI_RS09570)

19. Glycine betaine transport via proton symport, reversible (rxn05579_c0), EC 2.A.1.6.-
   H+ [extracellular space] + BET [extracellular space] ⇌ H+ [cytosol] + BET [cytosol]
   Genes: RBI_RS03025

20. chlorideion transport out via diffusion (rxn10473_c0)
   Cl- [cytosol] ⇌ Cl- [extracellular space]
   Genes: RBI_RS08425

21. oligopeptide-transporting ATPase (rxn05544_c0), EC 3.6.3.23, 3.A.1.5.-
   H2O [cytosol] + ATP [cytosol] + Ala-Leu [extracellular space] → ADP [cytosol] + Phosphate [cytosol] + H+ [cytosol] + Ala-Leu [cytosol]
   Genes: (RBI_RS00610 and RBI_RS09575) or RBI_RS09580 or (RBI_RS04865 and RBI_RS09570)

22. oligopeptide-transporting ATPase (rxn05537_c0), EC 3.6.3.23
   H2O [cytosol] + ATP [cytosol] + gly-asp-L [extracellular space] → ADP [cytosol] + Phosphate [cytosol] + H+ [cytosol] + gly-asp-L [cytosol]
   Genes: (RBI_RS00610 and RBI_RS09575) or RBI_RS09580 or (RBI_RS04865 and RBI_RS09570)

23. Hypoxanthine ion-coupled transport (rxn05201_c0)
   H+ [extracellular space] + HYXN [extracellular space] ⇌ H+ [cytosol] + HYXN [cytosol]
   Genes: RBI_RS04340

24. Dipeptide transport via ABC system (gly-pro-L) (rxn05538_c0), EC 3.A.1.5.-
   H2O [cytosol] + ATP [cytosol] + gly-pro-L [extracellular space] → ADP [cytosol] + Phosphate [cytosol] + H+ [cytosol] + gly-pro-L [cytosol]
   Genes: (RBI_RS00610 and RBI_RS09575) or RBI_RS09580 or (RBI_RS04865 and RBI_RS09570)

25. Gly-Leu ABC transporters (rxn12849_c0), EC 3.A.1.5.-
   H2O [cytosol] + ATP [cytosol] + Gly-Leu [extracellular space] → ADP [cytosol] + Phosphate [cytosol] + H+ [cytosol] + Gly-Leu [cytosol]
   Genes: (RBI_RS00610 and RBI_RS09575) or RBI_RS09580 or (RBI_RS04865 and RBI_RS09570)

26. Biotin ABC transporter (rxn05223_c0)
   H2O [cytosol] + ATP [cytosol] + BIOT [extracellular space] → ADP [cytosol] + Phosphate [cytosol] + H+ [cytosol] + BIOT [cytosol]
   Genes: RBI_RS02235

27. O2 transport via diffusion (rxn05468_c0)
   O2 [extracellular space] ⇌ O2 [cytosol]

28. Dipeptide transport via ABC system (gly-glu) (rxn05534_c0)
   H2O [cytosol] + ATP [cytosol] + gly-glu-L [extracellular space] → ADP [cytosol] + Phosphate [cytosol] + H+ [cytosol] + gly-glu-L [cytosol]
   Genes: (RBI_RS00610 and RBI_RS09575) or RBI_RS09580 or (RBI_RS04865 and RBI_RS09570)

29. oligopeptide-transporting ATPase (rxn05540_c0), EC 3.6.3.23, 3.A.1.5.-
   H2O [cytosol] + ATP [cytosol] + Ala-Gln [extracellular space] → ADP [cytosol] + Phosphate [cytosol] + H+ [cytosol] + Ala-Gln [cytosol]
   Genes: (RBI_RS00610 and RBI_RS09575) or RBI_RS09580 or (RBI_RS04865 and RBI_RS09570)

30. Uracil permease (rxn05197_c0), EC 2.A.40.-.-
   H+ [extracellular space] + Uracil [extracellular space] ⇌ H+ [cytosol] + Uracil [cytosol]
   Genes: RBI_RS03770

31. Dipeptide transport via ABC system (met-ala) (rxn05536_c0), EC 3.A.1.5.-
   H2O [cytosol] + ATP [cytosol] + met-L-ala-L [extracellular space] → ADP [cytosol] + Phosphate [cytosol] + H+ [cytosol] + met-L-ala-L [cytosol]
   Genes: (RBI_RS00610 and RBI_RS09575) or RBI_RS09580 or (RBI_RS04865 and RBI_RS09570)

32. Dipeptide transport via ABC system (gly-asn) (rxn05546_c0), EC 3.A.1.5.-
   H2O [cytosol] + ATP [cytosol] + gly-asn-L [extracellular space] → ADP [cytosol] + Phosphate [cytosol] + H+ [cytosol] + gly-asn-L [cytosol]
   Genes: (RBI_RS00610 and RBI_RS09575) or RBI_RS09580 or (RBI_RS04865 and RBI_RS09570)

33. oligopeptide-transporting ATPase (rxn05543_c0), EC 3.6.3.23, 3.A.1.5.-
   H2O [cytosol] + ATP [cytosol] + Ala-His [extracellular space] → ADP [cytosol] + Phosphate [cytosol] + H+ [cytosol] + Ala-His [cytosol]
   Genes: (RBI_RS00610 and RBI_RS09575) or RBI_RS09580 or (RBI_RS04865 and RBI_RS09570)

34. CO2 transporter via diffusion (rxn05467_c0)
   CO2 [extracellular space] ⇌ CO2 [cytosol]

35. Nitrogen exchange, diffusion (rxn10577_c0)
   N2 [cytosol] → N2 [extracellular space]

36. cobalt transport in/out via permease (no H+) (rxn10474_c0)
   Co2+ [extracellular space] → Co2+ [cytosol]

37. ZN2t4 (rxn05315_c0)
   Zn2+ [extracellular space] + H+ [cytosol] + K+ [cytosol] → Zn2+ [cytosol] + H+ [extracellular space] + K+ [extracellular space]

38. Copper transport via ABC system (rxn10481_c0)
   H2O [cytosol] + ATP [cytosol] + Cu2+ [extracellular space] → ADP [cytosol] + Phosphate [cytosol] + Cu2+ [cytosol] + H+ [cytosol]
   Genes: RBI_RS03945 and RBI_RS03965 and RBI_RS07115 and RBI_RS11480 and RBI_RS08280

39. Copper-transporting ATPase (rxn05528_c0), EC 3.6.3.-, 3.6.3.4, 3.A.3.-.-
   H2O [cytosol] + ATP [cytosol] + Cu2+ [cytosol] → ADP [cytosol] + Phosphate [cytosol] + Cu2+ [extracellular space] + H+ [cytosol]
   Genes: RBI_RS03945 and RBI_RS03965 and RBI_RS07115 and RBI_RS11480 and RBI_RS08280

Genes: RBI_RS03945, RBI_RS11480, RBI_RS03965, RBI_RS08280, RBI_RS03025, RBI_RS00610, RBI_RS09575, RBI_RS09580, RBI_RS04865, RBI_RS09570, RBI_RS05750, RBI_RS12355, RBI_RS01880, RBI_RS00210, RBI_RS07115, RBI_RS07050, RBI_RS07045, RBI_RS10000, RBI_RS09565, RBI_RS07035, RBI_RS08425, RBI_RS04340, RBI_RS02235, RBI_RS03770